A1 (SystemsBioinformatics/pub-data): Reactions with no subsystem (part 3 of 3)
Organism: an organism or community that the file does not name
449 reactions and 307 genes.

reaction | equation | compartment | EC | gene rule | PMID
LPLIPAL1E181pp: Lysophospholipase L1 (2-acylglycerophosphoethanolamine, n-C18:1) (periplasm) | 1-Acyl-sn-glycero-3-phosphoethanolamine (n-C18:1) + H2O => H+ + Sn-Glycero-3-phosphoethanolamine + Octadecenoate (n-C18:1) | periplasm | - | BP1733 | -
FACOAL181t2pp: Fatty-acid-CoA ligase (octadecenoate transport via vectoral Co-A coupling) | Octadecenoate (n-C18:1) [periplasm] + CoA [cytosol] + ATP C10H12N5O13P3 [cytosol] + H+ [periplasm] => Diphosphate [cytosol] + AMP C10H12N5O7P [cytosol] + Octadecenoyl-CoA (n-C18:1CoA) [cytosol] + H+ [cytosol] | several | - | (BP2811) or (BP0532) | -
PLIPA1E181pp: Phospholipase A1 (phosphatidylethanolamine, n-C18:1) (periplasm) | H2O + Phosphatidylethanolamine (dioctadec-11-enoyl, n-C18:1) => 2-Acyl-sn-glycero-3-phosphoethanolamine (n-C18:1) + Octadecenoate (n-C18:1) + H+ | periplasm | - | BP0878 | -
2AGPE181tipp: 2-Acyl-sn-glycero-3-phosphoethanolamine (n-C18:1) transporter via facilitated diffusion (periplasm) | 2-Acyl-sn-glycero-3-phosphoethanolamine (n-C18:1) [periplasm] => 2-Acyl-sn-glycero-3-phosphoethanolamine (n-C18:1) [cytosol] | several | - | BP3557 | -
2AGPE160tipp: 2-Acyl-sn-glycero-3-phosphoethanolamine (n-C16:0) transporter via facilitated diffusion (periplasm) | 2-Acyl-sn-glycero-3-phosphoethanolamine (n-C16:0) [periplasm] => 2-Acyl-sn-glycero-3-phosphoethanolamine (n-C16:0) [cytosol] | several | - | BP3557 | -
DAGK120: Diacylglycerol kinase (n-C12:0) | ATP C10H12N5O13P3 + 1,2-Diacyl-sn-glycerol (didodecanoyl, n-C12:0) => H+ + ADP C10H12N5O10P2 + 1,2-didodecanoyl-sn-glycerol 3-phosphate | cytosol | - | BP3492 | -
PA120abcpp: Phosphatidate transport via ABC system (n-C12:0, periplasm) | 1,2-didodecanoyl-sn-glycerol 3-phosphate [cytosol] + H2O [cytosol] + ATP C10H12N5O13P3 [cytosol] => 1,2-didodecanoyl-sn-glycerol 3-phosphate [periplasm] + ADP C10H12N5O10P2 [cytosol] + H+ [cytosol] + Phosphate [cytosol] | several | - | BP2321 | -
THIORDXi: Hydrogen peroxide reductase (thioredoxin) | Hydrogen peroxide + Reduced thioredoxin => 2 H2O + Oxidized thioredoxin | cytosol | 1.11.1.15, 1.11.1.16 | (BP1263 and BP2787) or (BP1301) | -
2AGPE180tipp: 2-Acyl-sn-glycero-3-phosphoethanolamine (n-C18:0) transporter via facilitated diffusion (periplasm) | 2-Acyl-sn-glycero-3-phosphoethanolamine (n-C18:0) [periplasm] => 2-Acyl-sn-glycero-3-phosphoethanolamine (n-C18:0) [cytosol] | several | - | BP3557 | -
PHDA: Phenylhydantoinase | H2O + Phenylhydantoin => Phenylureidoacetic acid | cytosol | - | BP0322 | -
DAGK141: Diacylglycerol kinase (n-C14:1) | ATP C10H12N5O13P3 + 1,2-Diacyl-sn-glycerol (ditetradec-7-enoyl, n-C14:1) => ADP C10H12N5O10P2 + 1,2-ditetradec-7-enoyl-sn-glycerol 3-phosphate + H+ | cytosol | - | BP3492 | -
PA141abcpp: Phosphatidate transport via ABC system (n-C14:1, periplasm) | 1,2-ditetradec-7-enoyl-sn-glycerol 3-phosphate [cytosol] + ATP C10H12N5O13P3 [cytosol] + H2O [cytosol] => Phosphate [cytosol] + ADP C10H12N5O10P2 [cytosol] + H+ [cytosol] + 1,2-ditetradec-7-enoyl-sn-glycerol 3-phosphate [periplasm] | several | - | BP2321 | -
DAGK140: Diacylglycerol kinase (n-C14:0) | 1,2-Diacyl-sn-glycerol (ditetradecanoyl, n-C14:0) + ATP C10H12N5O13P3 => 1,2-ditetradecanoyl-sn-glycerol 3-phosphate + ADP C10H12N5O10P2 + H+ | cytosol | - | BP3492 | -
PA140abcpp: Phosphatidate transport via ABC system (n-C14:0, periplasm) | H2O [cytosol] + ATP C10H12N5O13P3 [cytosol] + 1,2-ditetradecanoyl-sn-glycerol 3-phosphate [cytosol] => ADP C10H12N5O10P2 [cytosol] + 1,2-ditetradecanoyl-sn-glycerol 3-phosphate [periplasm] + Phosphate [cytosol] + H+ [cytosol] | several | - | BP2321 | -
ACPPAT120: Acyl-(acyl carrier protein):phosphate acyltransferase (C12:0) | Phosphate + Dodecanoyl-ACP (n-C12:0ACP) + H+ => Acyl carrier protein + Dodecanoly-phosphate (n-C12:0) | cytosol | - | BP2444 and BP2440 | -
MALCOAMT: Malonyl-CoA methyltransferase | Malonyl CoA C24H33N7O19P3S + S-Adenosyl-L-methionine => S-Adenosyl-L-homocysteine + Malonyl-CoA methyl ester | cytosol | - | BP2162 | -
OGMEACPS: 3-Oxo-glutaryl-[ACP] methyl ester synthase | H+ + Malonyl-CoA methyl ester + Malonyl-[acyl-carrier protein] => CoA + 3-Oxo-glutaryl-[acyl-carrier protein] methyl ester + CO2 | cytosol | - | BP2443 | -
OGMEACPR: 3-Oxo-glutaryl-[ACP] methyl ester reductase | NADPH + H+ + 3-Oxo-glutaryl-[acyl-carrier protein] methyl ester => 3-Hydroxyglutaryl-[acyl-carrier protein] methyl ester + NADP+ | cytosol | - | BP2441 | -
CRNabcpp: L-carnitine transport via ABC system (periplasm) | L-Carnitine [periplasm] + ATP C10H12N5O13P3 [cytosol] + H2O [cytosol] => L-Carnitine [cytosol] + ADP C10H12N5O10P2 [cytosol] + Phosphate [cytosol] + H+ [cytosol] | several | - | (BP3572 and BP2057 and BP2056) or (BP2055 and BP2057 and BP2056) or (BP3572 and BP2055 and BP2057) or (BP2055 and BP2057) or (BP3572 and BP2055 and BP2056) or (BP2055 and BP2056) or (BP3572 and BP2055) or (BP2055) | -
CRNCAL2: Carnitine-CoA Ligase | CoA + ATP C10H12N5O13P3 + L-Carnitine => Phosphate + ADP C10H12N5O10P2 + L-Carnitinyl-CoA | cytosol | - | (BP0329) or (BP0930) | -
CRNCDH: Carnityl-CoA dehydratse | L-Carnitinyl-CoA <=> H2O + Crotonobetainyl-CoA | cytosol | 4.2.1.149 | BP3198 | -
PG181abcpp: Phosphatidylglycerol transport via ABC system (n-C18:1, periplasm) | H2O [cytosol] + ATP C10H12N5O13P3 [cytosol] + Phosphatidylglycerol (dioctadec-11-enoyl, n-C18:1) [cytosol] => ADP C10H12N5O10P2 [cytosol] + H+ [cytosol] + Phosphate [cytosol] + Phosphatidylglycerol (dioctadec-11-enoyl, n-C18:1) [periplasm] | several | - | BP2321 | -
PLIPA2G181pp: Phospholipase A2 (phosphatidylglycerol, n-C18:1) (periplasm) | Phosphatidylglycerol (dioctadec-11-enoyl, n-C18:1) + H2O => 1-Acyl-sn-glycero-3-phosphoglycerol (n-C18:1) + Octadecenoate (n-C18:1) + H+ | periplasm | - | BP0878 | -
LPLIPAL1G181pp: Lysophospholipase L1 (2-acylglycerophosphoglycerol, n-C18:1) (periplasm) | 1-Acyl-sn-glycero-3-phosphoglycerol (n-C18:1) + H2O => Glycerophosphoglycerol + Octadecenoate (n-C18:1) + H+ | periplasm | - | BP1733 | -
PLIPA1G181pp: Phospholipase A1 (phosphatidylglycerol, n-C18:1) (periplasm) | Phosphatidylglycerol (dioctadec-11-enoyl, n-C18:1) + H2O => Octadecenoate (n-C18:1) + H+ + 2-Acyl-sn-glycero-3-phosphoglycerol (n-C18:1) | periplasm | - | BP0878 | -
2AGPG181tipp: 2-Acyl-sn-glycero-3-phosphoglycerol (n-C18:1) transporter via facilitated diffusion (periplasm) | 2-Acyl-sn-glycero-3-phosphoglycerol (n-C18:1) [periplasm] => 2-Acyl-sn-glycero-3-phosphoglycerol (n-C18:1) [cytosol] | several | - | BP3557 | -
NTPTP2: Nucleoside triphosphate tripolyhydrolase | H2O + GTP C10H12N5O14P3 => Inorganic triphosphate + Guanosine | cytosol | - | BP3658 | -
G3PIabcpp: Sn-glycerol-3-phosphoethanolamine transport via ABC system (periplasm) | Sn-Glycero-3-phospho-1-inositol [periplasm] + ATP C10H12N5O13P3 [cytosol] + H2O [cytosol] => H+ [cytosol] + ADP C10H12N5O10P2 [cytosol] + Phosphate [cytosol] + Sn-Glycero-3-phospho-1-inositol [cytosol] | several | - | BP1284 and BP1281 and BP1283 and BP1282 | -
GPDDA5: Glycerophosphodiester phosphodiesterase (Glycerophosphoinositol) | H2O + Sn-Glycero-3-phospho-1-inositol => Myo-Inositol + Glycerol 3-phosphate + H+ | cytosol | 3.1.4.44 | BP1731 | -
XYLUt2pp: L-xylulose transport in via proton symport (periplasm) | H+ [periplasm] + L-Xylulose [periplasm] => L-Xylulose [cytosol] + H+ [cytosol] | several | - | (BP2669 and BP1919 and BP1864) or (BP2669 and BP1864 and BP2354) or (BP2669 and BP1864 and BP0235) or (BP2670 and BP2669 and BP1864) or (BP1862 and BP2669 and BP1864) | -
PDX5PS: Pyridoxine 5'-phosphate synthase | NAD+ + 1-deoxy-D-xylulose 5-phosphate + O-Phospho-4-hydroxy-L-threonine => CO2 + Pyridoxine 5'-phosphate + 2 H2O + H+ + NADH + Phosphate | cytosol | - | BP2789 and BP2078 | -
CHOLID: 7-?-hydroxysteroid dehydrogenase | NAD+ + Cholate c => 3?,12?-dihydroxy-7-oxo-5?-cholan-24-oate + H+ + NADH | cytosol | - | BP0466 | -
DAGK181: Diacylglycerol kinase (n-C18:1) | ATP C10H12N5O13P3 + 1,2-Diacyl-sn-glycerol (dioctadec-11-enoyl, n-C18:1) => H+ + 1,2-dioctadec-11-enoyl-sn-glycerol 3-phosphate + ADP C10H12N5O10P2 | cytosol | - | BP3492 | -
PA181abcpp: Phosphatidate transport via ABC system (n-C18:1, periplasm) | H2O [cytosol] + 1,2-dioctadec-11-enoyl-sn-glycerol 3-phosphate [cytosol] + ATP C10H12N5O13P3 [cytosol] => H+ [cytosol] + ADP C10H12N5O10P2 [cytosol] + Phosphate [cytosol] + 1,2-dioctadec-11-enoyl-sn-glycerol 3-phosphate [periplasm] | several | - | BP2321 | -
PLIPA2A181pp: Phospholipase A2 (phosphatidate, n-C18:1) (periplasm) | 1,2-dioctadec-11-enoyl-sn-glycerol 3-phosphate + H2O => H+ + 1-octadec-11-enoyl-sn-glycerol 3-phosphate + Octadecenoate (n-C18:1) | periplasm | - | BP0878 | -
LPLIPAL1A181pp: Lysophospholipase L1 (2-acylglycerophosphotidate, n-C18:1) (periplasm) | 1-octadec-11-enoyl-sn-glycerol 3-phosphate + H2O => Glycerol 3-phosphate + H+ + Octadecenoate (n-C18:1) | periplasm | - | BP1733 | -
PLIPA1A181pp: Phospholipase A1 (phosphatidate, n-C18:1) (periplasm) | 1,2-dioctadec-11-enoyl-sn-glycerol 3-phosphate + H2O => Octadecenoate (n-C18:1) + 2-octadec-11-enoyl-sn-glycerol 3-phosphate | periplasm | - | BP0878 | -
2AGPA181tipp: 2-Acyl-sn-glycero-3-phosphatidate (n-C18:1) transporter via facilitated diffusion (periplasm) | 2-octadec-11-enoyl-sn-glycerol 3-phosphate [periplasm] => 2-octadec-11-enoyl-sn-glycerol 3-phosphate [cytosol] | several | - | BP3557 | -
DAGK180: Diacylglycerol kinase (n-C18:0) | ATP C10H12N5O13P3 + 1,2-Diacyl-sn-glycerol (dioctadecanoyl, n-C18:0) => 1,2-dioctadecanoyl-sn-glycerol 3-phosphate + ADP C10H12N5O10P2 + H+ | cytosol | - | BP3492 | -
PA180abcpp: Phosphatidate transport via ABC system (n-C18:0, periplasm) | 1,2-dioctadecanoyl-sn-glycerol 3-phosphate [cytosol] + H2O [cytosol] + ATP C10H12N5O13P3 [cytosol] => Phosphate [cytosol] + ADP C10H12N5O10P2 [cytosol] + 1,2-dioctadecanoyl-sn-glycerol 3-phosphate [periplasm] + H+ [cytosol] | several | - | BP2321 | -
PGP120abcpp: Phosphatidylglycerophosphate transport via ABC system (n-C12:0, periplasm) | ATP C10H12N5O13P3 [cytosol] + Phosphatidylglycerophosphate (didodecanoyl, n-C12:0) [cytosol] + H2O [cytosol] => ADP C10H12N5O10P2 [cytosol] + Phosphatidylglycerophosphate (didodecanoyl, n-C12:0) [periplasm] + H+ [cytosol] + Phosphate [cytosol] | several | - | BP2321 | -
URAt2pp: Uracil transport in via proton symport (periplasm) | H+ [periplasm] + Uracil [periplasm] => Uracil [cytosol] + H+ [cytosol] | several | - | BP2269 | -
ASPabcpp: L-aspartate transport via ABC system (periplasm) | ATP C10H12N5O13P3 [cytosol] + H2O [cytosol] + L-Aspartate [periplasm] => L-Aspartate [cytosol] + ADP C10H12N5O10P2 [cytosol] + H+ [cytosol] + Phosphate [cytosol] | several | 3.6.3.21 | (BP0768 and BP0765 and BP0767) or (BP0768 and BP0765 and BP0767 and BP0057) or (BP0768 and BP0765 and BP0055 and BP0767) or (BP0768 and BP0765 and BP0055 and BP0767 and BP0057) or (BP0768 and BP0765 and BP0056 and BP0767) or (BP0768 and BP0765 and BP0056 and BP0057) or (BP0768 and BP0765 and BP0056 and BP0055) or (BP0768 and BP0765 and BP0056 and BP0767 and BP0057) or (BP0768 and BP0765 and BP0056 and BP0055 and BP0057) or (BP0768 and BP0767 and BP0765 and BP0056 and BP0055) or (BP0768 and BP0057 and BP0056 and BP0055 and BP0765 and BP0767) or (BP0768 and BP0765 and BP0055 and BP0057) or (BP0768 and BP0765 and BP0055) or (BP0057 and BP0765 and BP0056 and BP0767) or (BP0057 and BP0055 and BP0765 and BP0056 and BP0767) or (BP0055 and BP0765 and BP0056 and BP0767) or (BP0057 and BP0765 and BP0056) or (BP0057 and BP0765 and BP0056 and BP0055) or (BP0765 and BP0056 and BP0055) or (BP0057 and BP0765 and BP0767 and BP0055) or (BP0765 and BP0767 and BP0055) or (BP0057 and BP0765 and BP0055) or (BP0765 and BP0055) or (BP0768 and BP0057 and BP0056 and BP0767) or (BP0768 and BP0055 and BP0057 and BP0056 and BP0767) or (BP0768 and BP0055 and BP0056 and BP0767) or (BP0768 and BP0057 and BP0056) or (BP0768 and BP0057 and BP0056 and BP0055) or (BP0768 and BP0056 and BP0055) or (BP0057 and BP0056 and BP0767) or (BP0055 and BP0057 and BP0056 and BP0767) or (BP0055 and BP0056 and BP0767) or (BP0057 and BP0056) or (BP0057 and BP0056 and BP0055) or (BP0056 and BP0055) or (BP0768 and BP0057 and BP0767 and BP0055) or (BP0768 and BP0767 and BP0055) or (BP0768 and BP0057 and BP0055) or (BP0768 and BP0055) or (BP0057 and BP0767 and BP0055) or (BP0767 and BP0055) or (BP0057 and BP0055) or (BP0055) | -
ASPtpp: L-aspartate uptake via facillitated diffusion | L-Aspartate [periplasm] <=> L-Aspartate [cytosol] | several | - | BP2143 | -
IPDPS: 1-hydroxy-2-methyl-2-(E)-butenyl 4-diphosphate reductase (ipdp) | H+ + 1-hydroxy-2-methyl-2-(E)-butenyl 4-diphosphate + NADH => H2O + NAD+ + Isopentenyl diphosphate | cytosol | 1.17.1.2 | BP1237 | -
UDCPDPS: Undecaprenyl diphosphate synthase | Farnesyl diphosphate + 8 Isopentenyl diphosphate => Undecaprenyl diphosphate + 8 Diphosphate | cytosol | 2.5.1, 2.5.1.31, 2.5.1. | BP1423 | -
UDCPDP: Undecaprenyl-diphosphatase | H2O + Undecaprenyl diphosphate => H+ + Undecaprenyl phosphate + Phosphate | cytosol | - | BP1904 | -
UDPGPT: Undecaprenyl-phosphate glucose phosphotransferase | Undecaprenyl phosphate + UDPglucose <=> Undecaprenol-diphosphate-glucose + UMP C9H11N2O9P | cytosol | - | BP0087 | -
ACGAMT: UDP-N-acetylglucosamine:undecaprenylphosphate N-acetylglucosamine -1-phosphate transferase | UDP-N-acetyl-D-glucosamine + Undecaprenyl phosphate => UMP C9H11N2O9P + Undecaprenyl diphospho N-acetyl-glucosamine | cytosol | - | BP3151 | -
GAPP: Glyceraldehyde-3-phosphate phosphatase | H2O + Glyceraldehyde 3-phosphate => D-Glyceraldehyde + Phosphate | cytosol | - | BP2275 | -
PGP180abcpp: Phosphatidylglycerophosphate transport via ABC system (n-C18:0, periplasm) | Phosphatidylglycerophosphate (dioctadecanoyl, n-C18:0) [cytosol] + H2O [cytosol] + ATP C10H12N5O13P3 [cytosol] => H+ [cytosol] + ADP C10H12N5O10P2 [cytosol] + Phosphate [cytosol] + Phosphatidylglycerophosphate (dioctadecanoyl, n-C18:0) [periplasm] | several | - | BP2321 | -
NI2abcpp: Nickle (Ni+2) ABC transporter (periplasm) | Nickel [cytosol] + ATP C10H12N5O13P3 [cytosol] + H2O [cytosol] => H+ [cytosol] + Phosphate [cytosol] + Nickel [periplasm] + ADP C10H12N5O10P2 [cytosol] | several | 3.6.3.24 | BP2722 | -
ILEabcpp: L-isoleucine transport via ABC system (periplasm) | ATP C10H12N5O13P3 [cytosol] + L-Isoleucine [periplasm] + H2O [cytosol] => ADP C10H12N5O10P2 [cytosol] + L-Isoleucine [cytosol] + Phosphate [cytosol] + H+ [cytosol] | several | - | (BP1274 and BP1275 and BP1276 and BP1285 and BP1273) or (BP1274 and BP1275 and BP1276 and BP1277 and BP1273) | -
F6PP: D-fructose 6-phosphate phosphatase | D-Fructose 6-phosphate + H2O => Phosphate + D-Fructose | cytosol | - | BP2275 | -
3HAD141: 3-hydroxyacyl-[acyl-carrier-protein] dehydratase (n-C14:1) | (R)-3-hydroxy-cis-myristol-7-eoyl-[acyl-carrier protein] => Trans-3-cis-7-myristoleoyl-[acyl-carrier protein] + H2O | cytosol | 4.2.1.61 | BP1430 | -
CYNTt2pp: Cyanate transport via proton symport (periplasm) | H+ [periplasm] + Cyanate [periplasm] => H+ [cytosol] + Cyanate [cytosol] | several | - | BP2879 | -
3HAD181: 3-hydroxyacyl-[acyl-carrier-protein] dehydratase (n-C18:1) | (R)-3-hydroxy-cis-vacc-11-enoyl-[acyl-carrier protein] => Trans-3-cis-11-vacceoyl-[acyl-carrier protein] + H2O | cytosol | 4.2.1.61 | BP1430 | -
DHORD2: Dihydoorotic acid dehydrogenase (quinone8) | Ubiquinone-8 + (S)-Dihydroorotate => Ubiquinol-8 + Orotate C5H3N2O4 | cytosol | - | BP3442 | -
ISETACabcpp: Isethionate transport via ABC system (periplasm) | H2O [cytosol] + Isethionic acid [periplasm] + ATP C10H12N5O13P3 [cytosol] => Isethionic acid [cytosol] + H+ [cytosol] + ADP C10H12N5O10P2 [cytosol] + Phosphate [cytosol] | several | - | (BP3676 and BP3703 and BP3674) or (BP3703 and BP3674 and BP3705) | -
23DOGULNt4pp: Na+/ 2,3-Dioxo-L-gulonate symport (periplasm) | Sodium [periplasm] + 2,3-Dioxo-L-gulonate [periplasm] => Sodium [cytosol] + 2,3-Dioxo-L-gulonate [cytosol] | several | - | (BP2669 and BP1919 and BP1864) or (BP2669 and BP1864 and BP2354) or (BP2669 and BP1864 and BP0235) or (BP2670 and BP2669 and BP1864) or (BP1862 and BP2669 and BP1864) | -
3HAD161: 3-hydroxyacyl-[acyl-carrier-protein] dehydratase (n-C16:1) | (R)-3-hydroxy-cis-palm-9-eoyl-[acyl-carrier protein] => Trans-3-cis-9-palmitoleoyl-[acyl-carrier protein] + H2O | cytosol | 4.2.1.61 | BP1430 | -
ACPPAT181: Acyl-(acyl carrier protein):phosphate acyltransferase (C18:1) | Cis-octadec-11-enoyl-[acyl-carrier protein] (n-C18:1) + H+ + Phosphate => Octadecanoyl-phosphate (n-C18:1) + Acyl carrier protein | cytosol | - | BP2444 and BP2440 | -
GP4GH: Gp4G hydrolase | P1,P4-Bis(5'-guanosyl) tetraphosphate + H2O => 2 H+ + 2 GDP C10H12N5O11P2 | cytosol | - | BP0324 | -
3SLAR: 3-sulfolactaldehyde reductase | H+ + NADH + Sulpholactaldehyde => NAD+ + 2,3-Dihydroxypropane-1-sulfonate | cytosol | - | BP1447 | -
CYSTL: Cystathionine b-lyase | L-Cystathionine + H2O => Pyruvate + Ammonium + L-Homocysteine | cytosol | 4.4.1.8 | BP0815 | -
AMPMS2: 4-amino-2-methyl-5-phosphomethylpyrimidine synthetase | 5-amino-1-(5-phospho-D-ribosyl)imidazole + H2O + NAD+ => NADH + 3 H+ + 2 Formate + 4-Amino-2-methyl-5-phosphomethylpyrimidine | cytosol | - | BP0206 | -
R5PP: Ribose 5-phosphate phosphatase | H2O + Alpha-D-Ribose 5-phosphate => Phosphate + D-Ribose | cytosol | - | BP2275 | -
USHD: UDP-sugar hydrolase | H2O + UDP-2,3-bis(3-hydroxytetradecanoyl)glucosamine => UMP C9H11N2O9P + 2 H+ + 2,3-Bis(3-hydroxytetradecanoyl)-beta-D-glucosaminyl 1-phosphate | cytosol | 3.6.1.54 | BP1905 | -
LPADSS: Lipid A disaccaride synthase | UDP-2,3-bis(3-hydroxytetradecanoyl)glucosamine + 2,3-Bis(3-hydroxytetradecanoyl)-beta-D-glucosaminyl 1-phosphate => H+ + UDP C9H11N2O12P2 + Lipid A Disaccharide | cytosol | 2.4.1.182 | BP1432 | -
BSORx: Biotin sulfoxide reductase | NADH + D-biotin d-sulfoxide + H+ => NAD+ + Biotin + H2O | cytosol | - | BP0675 | -
DGUNC: Diguanylate cyclase | 2 GTP C10H12N5O14P3 => Cyclic diguanosine monophosphate + 2 Diphosphate | cytosol | - | (BP3507) or (BP1441) or (BP1492) | -
CDGUNPD: 3,5-cyclic-nucleotide phosphodiesterase | Cyclic diguanosine monophosphate + H2O => 5-Phosphoguanylyl(3->5)guanosine + H+ | cytosol | - | (BP0338) or (BP1592) or (BP1876) | -
LDGUNPD: Linear diguanylate phosphodiesterase | H2O + 5-Phosphoguanylyl(3->5)guanosine => 2 GMP C10H12N5O8P + H+ | cytosol | - | (BP0338) or (BP1592) | -
SPODM: Superoxide dismutase | 2 Superoxide anion + 2 H+ => Hydrogen peroxide + O2 | cytosol | 1.15.1.1 | (BP0193) or (BP2761) | -
3HAD121: 3-hydroxyacyl-[acyl-carrier-protein] dehydratase (n-C12:1) | (R)-3-hydroxy-cis-dodec-5-enoyl-[acyl-carrier protein] => H2O + Trans-3-cis-5-dodecenoyl-[acyl-carrier protein] | cytosol | 4.2.1.61 | BP1430 | -
2AGPA140tipp: 2-Acyl-sn-glycero-3-phosphatidate (n-C14:0) transporter via facilitated diffusion (periplasm) | 2-tetradecanoyl-sn-glycerol 3-phosphate [periplasm] => 2-tetradecanoyl-sn-glycerol 3-phosphate [cytosol] | several | - | BP3557 | -
PG120abcpp: Phosphatidylglycerol transport via ABC system (n-C12:0, periplasm) | H2O [cytosol] + ATP C10H12N5O13P3 [cytosol] + Phosphatidylglycerol (didodecanoyl, n-C12:0) [cytosol] => H+ [cytosol] + Phosphatidylglycerol (didodecanoyl, n-C12:0) [periplasm] + ADP C10H12N5O10P2 [cytosol] + Phosphate [cytosol] | several | - | BP2321 | -
PLIPA1G120pp: Phospholipase A1 (phosphatidylglycerol, n-C12:0) (periplasm) | Phosphatidylglycerol (didodecanoyl, n-C12:0) + H2O => 2-Acyl-sn-glycero-3-phosphoglycerol (n-C12:0) + Dodecanoate (n-C12:0) + H+ | periplasm | - | BP0878 | -
2AGPG120tipp: 2-Acyl-sn-glycero-3-phosphoglycerol (n-C12:0) transporter via facilitated diffusion (periplasm) | 2-Acyl-sn-glycero-3-phosphoglycerol (n-C12:0) [periplasm] => 2-Acyl-sn-glycero-3-phosphoglycerol (n-C12:0) [cytosol] | several | - | BP3557 | -
PLIPA2G120pp: Phospholipase A2 (phosphatidylglycerol, n-C12:0) (periplasm) | H2O + Phosphatidylglycerol (didodecanoyl, n-C12:0) => H+ + 1-Acyl-sn-glycero-3-phosphoglycerol (n-C12:0) + Dodecanoate (n-C12:0) | periplasm | - | BP0878 | -
LPLIPAL1G120pp: Lysophospholipase L1 (2-acylglycerophosphoglycerol, n-C12:0) (periplasm) | H2O + 1-Acyl-sn-glycero-3-phosphoglycerol (n-C12:0) => H+ + Glycerophosphoglycerol + Dodecanoate (n-C12:0) | periplasm | - | BP1733 | -
2AGPA160tipp: 2-Acyl-sn-glycero-3-phosphatidate (n-C16:0) transporter via facilitated diffusion (periplasm) | 2-hexadecanoyl-sn-glycerol 3-phosphate [periplasm] => 2-hexadecanoyl-sn-glycerol 3-phosphate [cytosol] | several | - | BP3557 | -
K2L4Aabcpp: KDO(2)-lipid IV A transport via ABC system (periplasm) | H2O [cytosol] + KDO(2)-lipid IV(A) [cytosol] + ATP C10H12N5O13P3 [cytosol] => ADP C10H12N5O10P2 [cytosol] + KDO(2)-lipid IV(A) [periplasm] + Phosphate [cytosol] + H+ [cytosol] | several | - | BP2321 | -
NADH5: NADH dehydrogenase (ubiquinone-8 ) | Ubiquinone-8 + H+ + NADH => Ubiquinol-8 + NAD+ | cytosol | - | (BP3491) or (BP1563) | -
NADH9: NADH dehydrogenase (demethylmenaquinone-8 & 0 protons) | H+ + 2-Demethylmenaquinone 8 + NADH => 2-Demethylmenaquinol 8 + NAD+ | cytosol | - | (BP3491) or (BP1563) | -
OCTNLL: Octanoate non-lipoylated apo domain ligase | ATP C10H12N5O13P3 + H+ + Octanoate (n-C8:0) => Diphosphate + AMP C10H12N5O7P + Octanoate (protein bound) | cytosol | - | BP1297 | -
LCARSyi: Lacaldehyde reductase (S-propane-1,2-diol forming) | NADPH + L-Lactaldehyde + H+ => (S)-Propane-1,2-diol + NADP+ | cytosol | - | BP2601 | -
2AGPA141tipp: 2-Acyl-sn-glycero-3-phosphatidate (n-C14:1) transporter via facilitated diffusion (periplasm) | 2-tetradec-7-enoyl-sn-glycerol 3-phosphate [periplasm] => 2-tetradec-7-enoyl-sn-glycerol 3-phosphate [cytosol] | several | - | BP3557 | -
MN6PP: Mannose 6-phosphate phosphatase | H2O + D-Mannose 6-phosphate => Phosphate + D-Mannose | cytosol | - | BP2275 | -
HACD8: 3-hydroxyacyl-CoA dehydrogenase (3-oxooctadecanoyl-CoA), peroxisomal | H+ + NADH + 3-Oxooctadecanoyl-CoA <=> (S)-3-Hydroxyoctadecanoyl-CoA + NAD+ | cytosol | 1.1.1.35 | BP0669 | -
PYK6: RE2954 | DTDP C10H13N2O11P2 + H+ + Phosphoenolpyruvate => DTTP C10H13N2O14P3 + Pyruvate | cytosol | - | BP3333 | -
NTPP7: Nucleoside triphosphate pyrophosphorylase (dttp) | H2O + DTTP C10H13N2O14P3 => DTMP C10H13N2O8P + H+ + Diphosphate | cytosol | 3.6.1.19, 3.6.1.9 | BP2314 | -
MPTG: Murein polymerizing transglycosylase | 2 Undecaprenyl-diphospho-N-acetylmuramoyl-(N-acetylglucosamine)-L-ala-D-glu-meso-2,6-diaminopimeloyl-D-ala-D-ala [cytosol] => 2 Undecaprenyl diphosphate [cytosol] + Two linked disacharide pentapeptide murein units (uncrosslinked, middle of chain) [periplasm] + 2 H+ [cytosol] | several | - | (BP2771 and BP3024 and BP0326) or (BP2771 and BP2754 and BP3024) or (BP2771 and BP3024 and BP0905) or (BP2771 and BP3024 and BP3655) | -
MCTP1App: Murein crosslinking transpeptidase 1A:(A2pm->D-ala) (periplasm) | Two linked disacharide pentapeptide murein units (uncrosslinked, middle of chain) => D-Alanine + Two disacharide linked murein units, pentapeptide crosslinked tetrapeptide (A2pm->D-ala) (middle of chain) | periplasm | - | (BP0377 and BP0905 and BP3028) or (BP0377 and BP3655 and BP3028) | -
MDDEP3pp: Murein D,D-endopeptidase (murein5px4p) (periplasm) | H2O + Two disacharide linked murein units, pentapeptide crosslinked tetrapeptide (A2pm->D-ala) (middle of chain) => Two linked disacharide pentapeptide and tetrapeptide murein units (uncrosslinked, middle of chain) | periplasm | - | (BP2956) or (BP2413) or (BP1582) or (BP1051) or (BP1545) | -
MPTG2: Murein polymerizing transglycosylase 2 (three linked units) | Two linked disacharide pentapeptide murein units (uncrosslinked, middle of chain) [periplasm] + Undecaprenyl-diphospho-N-acetylmuramoyl-(N-acetylglucosamine)-L-ala-D-glu-meso-2,6-diaminopimeloyl-D-ala-D-ala [cytosol] => Undecaprenyl diphosphate [cytosol] + Three linked disacharide pentapeptide murein units (uncrosslinked, middle of chain) [periplasm] + H+ [cytosol] | several | - | (BP2771 and BP3024 and BP0905) or (BP2771 and BP3024 and BP3655) or (BP2771 and BP2754 and BP3024) or (BP2771 and BP3024 and BP0326) | -
MCTP2App: Murein crosslinking transpeptidase 1A:(A2pm->D-ala) (periplasm) | Three linked disacharide pentapeptide murein units (uncrosslinked, middle of chain) => Three disacharide linked murein units (pentapeptide crosslinked tetrapeptide (A2pm->D-ala) tetrapeptide corsslinked tetrapeptide (A2pm->D-ala)) (middle of chain) + 2 D-Alanine | periplasm | - | (BP0377 and BP0905 and BP3028) or (BP0377 and BP3655 and BP3028) | -
PTRCabcpp: Putrescine transport via ABC system (periplasm) | H2O [cytosol] + Putrescine [periplasm] + ATP C10H12N5O13P3 [cytosol] => H+ [cytosol] + Putrescine [cytosol] + Phosphate [cytosol] + ADP C10H12N5O10P2 [cytosol] | several | 3.6.3.31 | BP2348 and BP2345 and BP2347 and BP2346 | -
NADPHXE: NADPHX epimerase | (R)-NADPHX <=> (S)-NADPHX | cytosol | - | BP3303 | -
NADPHXD: NADPHX dehydratase | (S)-NADPHX + ADP C10H12N5O10P2 => Phosphate + H+ + AMP C10H12N5O7P + NADPH | cytosol | - | BP3303 | -
PNTOt4pp: Pantothenate sodium symporter (periplasm) | Sodium [periplasm] + (R)-Pantothenate [periplasm] => (R)-Pantothenate [cytosol] + Sodium [cytosol] | several | - | BP1165 | -
GGPTRCO: Gamma glutamyl putrescine oxidase | H2O + Gamma-glutamyl-putrescine + O2 => Gamma-glutamyl-gamma-butyraldehyde + Ammonium + Hydrogen peroxide | cytosol | - | BP0820 | -
SPODMpp: Superoxide dismutase | 2 Superoxide anion + 2 H+ => Hydrogen peroxide + O2 | periplasm | 1.15.1.1 | BP2067 | -
DKGLCNR1: 2,5-diketo-D-gluconate reductase | NADPH + 2,5-diketo-D-gluconate + H+ => NADP+ + 2-Dehydro-L-gulonate | cytosol | - | (BP1609) or (BP0900) | -
2DGULRy: 2-dehydro-L-gulonate reductase (NADPH) | NADPH + H+ + 2-Dehydro-L-gulonate => NADP+ + L-Idonate | cytosol | - | BP3543 | -
2DGULRx: 2-dehydro-L-gulonate reductase (NADH) | 2-Dehydro-L-gulonate + H+ + NADH => L-Idonate + NAD+ | cytosol | - | BP3543 | -
2DGULRGy: 2-Dehydro-L-gulonate reductase to gluconate (NADPH) | H+ + NADPH + 2-Dehydro-L-gulonate => D-Gluconate + NADP+ | cytosol | - | BP3543 | -
2DGULRGx: 2-Dehydro-L-gulonate reductase to gluconate (NADH) | NADH + 2-Dehydro-L-gulonate + H+ => NAD+ + D-Gluconate | cytosol | - | BP3543 | -
PIt2rpp: Phosphate reversible transport via symport (periplasm) | H+ [periplasm] + Phosphate [periplasm] <=> Phosphate [cytosol] + H+ [cytosol] | several | - | BP1014 | -
2AGPA180tipp: 2-Acyl-sn-glycero-3-phosphatidate (n-C18:0) transporter via facilitated diffusion (periplasm) | 2-octadecanoyl-sn-glycerol 3-phosphate [periplasm] => 2-octadecanoyl-sn-glycerol 3-phosphate [cytosol] | several | - | BP3557 | -
PROabcpp: L-proline transport via ABC system (periplasm) | ATP C10H12N5O13P3 [cytosol] + L-Proline [periplasm] + H2O [cytosol] => H+ [cytosol] + ADP C10H12N5O10P2 [cytosol] + Phosphate [cytosol] + L-Proline [cytosol] | several | - | (BP3572 and BP2057 and BP2056) or (BP2055 and BP2057 and BP2056) or (BP3572 and BP2055 and BP2057) or (BP2055 and BP2057) or (BP3572 and BP2055 and BP2056) or (BP2055 and BP2056) or (BP3572 and BP2055) or (BP2055) | -
DHNPTE: Dihydroneopterin epimerase | Dihydroneopterin <=> Dihydromonapterin | cytosol | - | BP3274 | -
FE2tpp: Iron (+2) transport in via permease (no H+) | Fe2+ [periplasm] => Fe2+ [cytosol] | several | - | (BP2140) or (BP0194) | -
CTBTabcpp: Crotonobetaine transport via ABC system (periplasm) | H2O [cytosol] + ATP C10H12N5O13P3 [cytosol] + Crotonobetaine [periplasm] => H+ [cytosol] + Crotonobetaine [cytosol] + Phosphate [cytosol] + ADP C10H12N5O10P2 [cytosol] | several | - | (BP3572 and BP2057 and BP2056) or (BP2055 and BP2057 and BP2056) or (BP3572 and BP2055 and BP2057) or (BP2055 and BP2057) or (BP3572 and BP2055 and BP2056) or (BP2055 and BP2056) or (BP3572 and BP2055) or (BP2055) | -
CTBTCAL2: Crotonobetaine-CoA Ligase | CoA + ATP C10H12N5O13P3 + Crotonobetaine => Crotonobetainyl-CoA + Phosphate + ADP C10H12N5O10P2 | cytosol | - | (BP0329) or (BP0930) | -
PROt4pp: Na+/Proline-L symporter (periplasm) | L-Proline [periplasm] + Sodium [periplasm] => Sodium [cytosol] + L-Proline [cytosol] | several | - | BP1165 | -
XYHDL: ?-D-xyloside xylohydrolase | Isoprimeverose + H2O => D-Xylose + D-Glucose | cytosol | - | BP2815 | -
GLCATr: D-glucose O-acetyltransferase | Acetyl-CoA + D-Glucose <=> CoA + 6-Acetyl-D-glucose | cytosol | 2.3.1.79 | BP0092 | -
3HAD180: 3-hydroxyacyl-[acyl-carrier-protein] dehydratase (n-C18:0) | (R)-3-Hydroxyoctadecanoyl-[acyl-carrier protein] => Trans-octadec-2-enoyl-[acyl-carrier protein] + H2O | cytosol | 2.3.1.-, 4.2.1.-, 4.2.1.61 | BP1430 | -
RU5PP: Ribulose-5-Phosphate Phosphatase | H2O + D-Ribulose 5-phosphate => D-Ribulose + Phosphate | cytosol | - | BP2275 | -
PIuabcpp: Phosphate transport via ABC system (uptake, periplasm) | Phosphate [periplasm] + ATP C10H12N5O13P3 [cytosol] + H2O [cytosol] => ADP C10H12N5O10P2 [cytosol] + 2 Phosphate [cytosol] + H+ [cytosol] | several | 3.6.3.27 | BP1069 and BP1068 and BP1070 and BP1071 | -
BUTt2rpp: Butyrate transport via proton symport, reversible (periplasm) | Butyrate (n-C4:0) [periplasm] + H+ [periplasm] <=> Butyrate (n-C4:0) [cytosol] + H+ [cytosol] | several | - | BP0404 | -
CLtipp: Chloride ion transport in via diffusion (periplasm) | Chloride [periplasm] => Chloride [cytosol] | several | - | BP2760 | -
PGP181abcpp: Phosphatidylglycerophosphate transport via ABC system (n-C18:1, periplasm) | ATP C10H12N5O13P3 [cytosol] + Phosphatidylglycerophosphate (dioctadec-11-enoyl, n-C18:1) [cytosol] + H2O [cytosol] => Phosphate [cytosol] + ADP C10H12N5O10P2 [cytosol] + H+ [cytosol] + Phosphatidylglycerophosphate (dioctadec-11-enoyl, n-C18:1) [periplasm] | several | - | BP2321 | -
ALR2x: Aldose reductase (methylglyoxal) (nadh) | NADH + Methylglyoxal + H+ => Acetol cytosol + NAD+ | cytosol | - | BP1036 | -
MOBDabcpp: Molybdate transport via ABC system (periplasm) | ATP C10H12N5O13P3 [cytosol] + H2O [cytosol] + Molybdate [periplasm] => ADP C10H12N5O10P2 [cytosol] + Molybdate [cytosol] + Phosphate [cytosol] + H+ [cytosol] | several | 3.6.3.29 | (BP3105 and BP3094 and BP3093) or (BP3094 and BP3095 and BP3093) | -
Kt2pp: Potassium transport in via proton symport (periplasm) | Potassium [periplasm] + H+ [periplasm] => H+ [cytosol] + Potassium [cytosol] | several | - | (BP3606) or (BP3536) | -
Kt3pp: Potassium transport out via proton antiport (periplasm) | H+ [periplasm] + Potassium [cytosol] => H+ [cytosol] + Potassium [periplasm] | several | - | BP2455 | -
Kabcpp: Potassium ABC transporter (periplasm) | H2O [cytosol] + ATP C10H12N5O13P3 [cytosol] + Potassium [periplasm] => ADP C10H12N5O10P2 [cytosol] + Potassium [cytosol] + H+ [cytosol] + Phosphate [cytosol] | several | 3.6.3.10, 3.6.3.12 | BP2482 and BP2480 and BP2481 | -
CD2abcpp: Cadmium (Cd+2) ABC transporter (periplasm) | Cadmium [cytosol] + ATP C10H12N5O13P3 [cytosol] + H2O [cytosol] => Cadmium [periplasm] + H+ [cytosol] + ADP C10H12N5O10P2 [cytosol] + Phosphate [cytosol] | several | 3.6.3.3, 3.6.3.46 | BP2722 | -
CD2tpp: Cadmium (+2) transport in via permease (no H+) | Cadmium [periplasm] => Cadmium [cytosol] | several | - | (BP2140) or (BP0194) | -
CYStpp: L-cysteine export via facilitated transport | L-Cysteine [cytosol] => L-Cysteine [periplasm] | several | - | (BP0394) or (BP2026) | -
CYSabcpp: L-cysteine uptake via ABC system (periplasm) | L-Cysteine [periplasm] + H2O [cytosol] + ATP C10H12N5O13P3 [cytosol] => H+ [cytosol] + ADP C10H12N5O10P2 [cytosol] + Phosphate [cytosol] + L-Cysteine [cytosol] | several | 3.6.3.21 | BP1510 and BP1364 and BP1363 | -
CYSabc2pp: L-cysteine export via ABC system (cytoplasm to periplasm) | H2O [cytosol] + ATP C10H12N5O13P3 [cytosol] + L-Cysteine [cytosol] => ADP C10H12N5O10P2 [cytosol] + L-Cysteine [periplasm] + Phosphate [cytosol] + H+ [cytosol] | several | 3.6.3.21 | BP0262 and BP0263 | -
SUCCt1pp: Succinate transport via diffusion in (periplasm) | Succinate [periplasm] <=> Succinate [cytosol] | several | - | BP2143 | -
TARTRt7pp: Tartrate/succinate antiporter (periplasm) | L-tartrate [periplasm] + Succinate [cytosol] <=> L-tartrate [cytosol] + Succinate [periplasm] | several | - | BP0380 | -
CITt7pp: Citrate transport via succinate antiport (periplasm) | Citrate [periplasm] + Succinate [cytosol] => Citrate [cytosol] + Succinate [periplasm] | several | - | BP0380 | -
SUCDi: Succinate dehydrogenase (irreversible) | Ubiquinone-8 + Succinate => Fumarate + Ubiquinol-8 | cytosol | - | BP2363 and BP2362 and BP2361 and BP2360 | -
CHLt2pp: Choline transport via proton symport (periplasm) | Choline C5H14NO [periplasm] + H+ [periplasm] => H+ [cytosol] + Choline C5H14NO [cytosol] | several | - | BP0804 | -
CHLt3pp: Choline transport via proton antiport (periplasm) | Choline C5H14NO [cytosol] + H+ [periplasm] => H+ [cytosol] + Choline C5H14NO [periplasm] | several | - | BP2476 | -
DSBDR: DsbD reductase | Fused thiol:disulfide interchange protein (oxidized) + Reduced thioredoxin => Oxidized thioredoxin + Fused thiol:disulfide interchange protein (reduced) | cytosol | - | BP1263 and BP3646 | -
TDSR1: Thiol:disulfide reductase (DsbC) | Protein disulfide isomerase II (oxidized) [periplasm] + Fused thiol:disulfide interchange protein (reduced) [cytosol] => Fused thiol:disulfide interchange protein (oxidized) [cytosol] + Protein disulfide isomerase II (reduced) [periplasm] | several | - | BP3646 and BP3270 | -
ZN2tpp: Zinc transport in via permease (no H+) | Zinc [periplasm] => Zinc [cytosol] | several | - | (BP2140) or (BP0194) | -
ZN2abcpp: Zinc (Zn+2) ABC transporter, efflux (periplasm) | Zinc [cytosol] + ATP C10H12N5O13P3 [cytosol] + H2O [cytosol] => Zinc [periplasm] + ADP C10H12N5O10P2 [cytosol] + H+ [cytosol] + Phosphate [cytosol] | several | 3.6.3.5 | BP2722 | -
GLYBabcpp: Glycine betaine transport via ABC system (periplasm) | Glycine betaine [periplasm] + H2O [cytosol] + ATP C10H12N5O13P3 [cytosol] => ADP C10H12N5O10P2 [cytosol] + H+ [cytosol] + Glycine betaine [cytosol] + Phosphate [cytosol] | several | - | (BP3572 and BP2057 and BP2056) or (BP2055 and BP2057 and BP2056) | -
GLYBt3pp: Glycine betaine transport via proton antiport (periplasm) | Glycine betaine [cytosol] + H+ [periplasm] => H+ [cytosol] + Glycine betaine [periplasm] | several | - | BP2476 | -
COBALT2abcpp: Cobalt (Co+2) ABC transporter (periplasm) | Co2+ [cytosol] + ATP C10H12N5O13P3 [cytosol] + H2O [cytosol] => Co2+ [periplasm] + ADP C10H12N5O10P2 [cytosol] + H+ [cytosol] + Phosphate [cytosol] | several | - | BP2722 | -
COBALT2tpp: Cobalt transport in via permease (no H+) | Co2+ [periplasm] => Co2+ [cytosol] | several | - | (BP2140) or (BP0194) | -